Starch and sucrose metabolism in Blochmannia vafer (strain BVAF)
Subsystem of Path2Models BMID000000142038, a genome-scale metabolic model of Blochmannia vafer (strain BVAF). It holds 1 reaction and 1 gene.
The model assigns no subsystems; reactions are grouped by the KEGG pathway of their KEGG reaction, so a group may be only a fragment of its pathway. Arrows are two-way because the pipeline did not curate directions.

1. alpha-D-Glucose 6-phosphate ketol-isomerase, EC 5.3.1.9
   beta-D-fructofuranose 6-phosphate(2-) ⇌ alpha-D-glucose 6-phosphate(2-)  (intracellular)
   Genes: BVAF_629
   KEGG R02740